1685.10 (emmamglass/ProbioticsAndWomensHealth): Benzoate degradation
Organism: Bifidobacterium breve
4 reactions and 3 genes.
The model file names no subsystems; reactions are grouped by the subsystem or pathway that their identifiers have in BiGG, VMH, KEGG or MetaCyc, so a group may be only a fragment of its pathway.
Identifiers like nio:NITINOP_0973 are KEGG genes, often of other species, which seem to stand in for this genome's matching genes.

1. 4-Carboxymethylbut-3-en-4-olide enol-lactonohydrolase (rxn02144_c), EC 3.1.1.24
   3-oxoadipate-enol-lactone + H2O <=> 3-Oxoadipate + H+  (cytosol)
   Genes: nio:NITINOP_0973 or rmn:TK49_04530

2. 2-Pyrone-4,6-dicarboxylate lactonohydrolase (rxn02980_c), EC 3.1.1.57
   2-Pyrone-4,6-dicarboxylate + H2O <=> 4-Carboxy-2-hydroxyhexa-2,4-dienedioate + H+  (cytosol)
   Genes: achr:C2U31_15515

3. Catechol:oxygen 2,3-oxidoreductase(decyclizing) (rxn00587_c), EC 1.13.11.2
   O2 + Catechol => 2-Hydroxymuconic semialdehyde + H+  (cytosol)

4. 2-Hydroxymuconate-Semialdehyde Formylhydrolase (rxn01896_c), EC 3.7.1.9
   H2O + 2-Hydroxymuconic semialdehyde => Formate + H+ + Oxopent-4-enoate  (cytosol)